Biosynthesis of siderophore group nonribosomal peptides in Prochlorococcus marinus (strain MIT 9312)
Subsystem of Path2Models BMID000000140305, a genome-scale metabolic model of Prochlorococcus marinus (strain MIT 9312). It holds 1 reaction and 1 gene.
The model assigns no subsystems; reactions are grouped by the KEGG pathway of their KEGG reaction, so a group may be only a fragment of its pathway. Arrows are two-way because the pipeline did not curate directions.

1. chorismate hydroxymutase, EC 5.4.4.2, 5.4.99.6
   chorismate(2-) ⇌ isochorismate(2-)  (intracellular)
   Genes: PMT9312_0179